Path2Models BMID000000140362: Biosynthesis of vancomycin group antibiotics
Organism: Rhodococcus sp. (strain RHA1)
1 reaction and 2 genes.
The model assigns no subsystems; reactions are grouped by the KEGG pathway of their KEGG reaction, so a group may be only a fragment of its pathway. Arrows are two-way because the pipeline did not curate directions.

- H2O + dTDP-4-dehydro-6-deoxy-alpha-D-glucose <-> dTDP-alpha-D-glucose in the intracellular. dTDPglucose 4,6-hydro-lyase (EC 4.2.1.46), encoded by RHA1_ro04098 or MetaCyc_GJJ1_4095_MONOMER.